Pentose and glucuronate interconversions in Staphylococcus aureus M0216
Subsystem of AGORA2 Staphylococcus aureus M0216, a genome-scale metabolic model of Staphylococcus aureus M0216, version 2.01. It holds 3 reactions and 3 genes.

- L-arabinitol + NADP+ <=> L-arabinose + H+ + NADPH in the cytosol. L-arabinitol:NADP oxidoreductase (EC 1.1.1.21), encoded by UGG_RS04950 or UGG_RS10185. MetaNetX MNXR757.
- L-Ribulose 5-phosphate <=> L-Xylulose 5-phosphate in the cytosol. L-ribulose-5-phosphate 3-epimerase (EC 5.1.3.22, 5.-.-.-), encoded by 1158516.3.688_38.peg. MetaNetX MNXR5347.
- H2O + 2 NAD+ + UDPglucose <=> 3 H+ + 2 NADH + UDP-D-glucuronate in the cytosol. UDPglucoseNAD+ oxidoreductase (EC 1.1.1.22), no gene assigned. MetaNetX MNXR70030.